A KEGG organism pathway
Organism: Nymphalis io (European peacock) (Eukaryotes > Animals > Insects > Lepidoptera)
Derived from the reference map by orthology, which does not show that the pathway is active here.
Only part of this genome's gene assignments is listed here. (part 9 of 9)

## Further reactions
Linoleate <=> Phosphatidylcholine. Phosphatidylcholine + H2O <=> 1-Acyl-sn-glycero-3-phosphocholine + Linoleate (R07064, EC 3.1.1.4). Catalysed by secretory phospholipase A2: GXIVsPLA2, 126772717; phospholipase B1, membrane-associated: 126769150; calcium-independent phospholipase A2: iPLA2-VIA.
Glutaminyl-tRNA <=> L-Glutamine. ATP + L-Glutamine + tRNA(Gln) <=> AMP + Diphosphate + Glutaminyl-tRNA (R03652, EC 6.1.1.18). Catalysed by glutaminyl-tRNA synthetase: GlnRS (126781931).
L-Dopachrome <=> 5,6-Dihydroxyindole-2-carboxylate (R03673, EC 5.3.3.12). Catalysed by dopachrome tautomerase: Y-fa (126779989), Y-fb (126780008).
5,6-Dihydroxyindole <=> Indole-5,6-quinone. 2 5,6-Dihydroxyindole + Oxygen <=> 2 Indole-5,6-quinone + 2 H2O (R04884, EC 1.14.18.1). Catalysed by tyrosinase: PPO1.
2-Dehydro-3-deoxy-L-fuconate <=> L-Fuconate. L-Fuconate <=> 2-Dehydro-3-deoxy-L-fuconate + H2O (R03688, EC 4.2.1.68). Catalysed by L-fuconate dehydratase: 126769785.
Tryparedoxin <=> Tryparedoxin disulfide. 2'-Deoxyribonucleoside diphosphate + Tryparedoxin disulfide + H2O <=> Ribonucleoside diphosphate + Tryparedoxin (R08363, EC 1.17.4.1). Catalysed by ribonucleoside-diphosphate reductase subunit M1: RnrL; ribonucleoside-diphosphate reductase subunit M2: RnrS.
Protein lysine <=> Protein N6-methyl-L-lysine. Protein lysine + S-Adenosyl-L-methionine <=> Protein N6-methyl-L-lysine + S-Adenosyl-L-homocysteine (R03875, EC 2.1.1.354, 2.1.1.355, 2.1.1.356, 2.1.1.357, 2.1.1.360, 2.1.1.361, 2.1.1.367). Catalysed by [histone H3]-lysine9 N-methyltransferase (ecotropic virus integration site 1 protein): 126771914; [histone H3]-lysine4 N-trimethyltransferase ASH1L: ash1 (126773139); [histone H3]-lysine4 N-trimethyltransferase MLL1: trx (126776297); [histone H3]-lysine4 N-trimethyltransferase MLL3: 126769106; [histone H3]-lysine9 N-trimethyltransferase SUV39H: Eif2g (126772187); [histone H3]-lysine9 N-trimethyltransferase EHMT: G9a (126775123); [histone H3]-lysine4 N-trimethyltransferase SETD1: Set1 (126775634); [histone H3]-lysine4/36 N-trimethyltransferase SMYD: Smyd3 (126777326); [histone H3]-lysine79 N-trimethyltransferase: gpp (126768173); [histone H4]-lysine20 N-methyltransferase SETD8: Set8 (126775229); [histone H3]-lysine27 N-trimethyltransferase EZH2: E(z) (126774368).
Protein N6-methyl-L-lysine <=> Protein N6,N6-dimethyl-L-lysine. S-Adenosyl-L-methionine + Protein N6-methyl-L-lysine <=> S-Adenosyl-L-homocysteine + Protein N6,N6-dimethyl-L-lysine (R04866, EC 2.1.1.354, 2.1.1.355, 2.1.1.356, 2.1.1.357, 2.1.1.360, 2.1.1.362). Catalysed by [histone H3]-lysine4 N-trimethyltransferase ASH1L: ash1; [histone H3]-lysine4 N-trimethyltransferase MLL1: trx; [histone H3]-lysine4 N-trimethyltransferase MLL3: 126769106; [histone H3]-lysine9 N-trimethyltransferase SUV39H: Eif2g; [histone H3]-lysine9 N-trimethyltransferase EHMT: G9a; [histone H3]-lysine4 N-trimethyltransferase SETD1: Set1; [histone H3]-lysine4/36 N-trimethyltransferase SMYD: Smyd3; [histone H3]-lysine79 N-trimethyltransferase: gpp; [histone H4]-N-methyl-L-lysine20 N-methyltransferase: Hmt4-20 (126781632); [histone H3]-lysine27 N-trimethyltransferase EZH2: E(z).
Protein N6,N6-dimethyl-L-lysine <=> Protein N6,N6,N6-trimethyl-L-lysine. S-Adenosyl-L-methionine + Protein N6,N6-dimethyl-L-lysine <=> S-Adenosyl-L-homocysteine + Protein N6,N6,N6-trimethyl-L-lysine (R04867, EC 2.1.1.354, 2.1.1.355, 2.1.1.356, 2.1.1.360). Catalysed by [histone H3]-lysine4 N-trimethyltransferase ASH1L: ash1; [histone H3]-lysine4 N-trimethyltransferase MLL1: trx; [histone H3]-lysine4 N-trimethyltransferase MLL3: 126769106; [histone H3]-lysine9 N-trimethyltransferase SUV39H: Eif2g; [histone H3]-lysine9 N-trimethyltransferase EHMT: G9a; [histone H3]-lysine4 N-trimethyltransferase SETD1: Set1; [histone H3]-lysine4/36 N-trimethyltransferase SMYD: Smyd3; [histone H3]-lysine79 N-trimethyltransferase: gpp; [histone H3]-lysine27 N-trimethyltransferase EZH2: E(z).
Glutaminyl-tRNA <=> L-Glutamyl-tRNA(Gln). Glutaminyl-tRNA + L-Glutamate + Orthophosphate + ADP <=> L-Glutamyl-tRNA(Gln) + L-Glutamine + ATP + H2O (R03905, EC 6.3.5.7). Catalysed by aspartyl-tRNA(Asn)/glutamyl-tRNA(Gln) amidotransferase subunit A: 126778172, 126778174; aspartyl-tRNA(Asn)/glutamyl-tRNA(Gln) amidotransferase subunit B: GatB (126774839).
3-Hydroxyisovaleryl-CoA <=> 3-Methylcrotonyl-CoA. 3-Hydroxyisovaleryl-CoA <=> 3-Methylcrotonyl-CoA + H2O (R04137, EC 4.2.1.17). Catalysed by enoyl-CoA hydratase: Echs1; enoyl-CoA hydratase / long-chain 3-hydroxyacyl-CoA dehydrogenase: Mtpalpha.
2-Acyl-1-alkyl-sn-glycero-3-phosphate <=> 1-Alkyl-2-acylglycerol. 2-Acyl-1-alkyl-sn-glycero-3-phosphate + H2O <=> 1-Alkyl-2-acylglycerol + Orthophosphate (R04162, EC 3.1.3.4). Catalysed by phospholipid phosphatase: 126774679, 126774682, 126774683, 126775000.
Globoside <=> alpha-D-Galactosyl-(1->4)-beta-D-galactosyl-(1->4)-beta-D-glucosyl-(1<->1)-ceramide. alpha-D-Galactosyl-(1->4)-beta-D-galactosyl-(1->4)-beta-D-glucosyl-(1<->1)-ceramide + N-Acetyl-D-galactosamine <=> Globoside + H2O (R04184, EC 3.2.1.52). Catalysed by hexosaminidase: Hexo1, Hexo2, 126775166.
(2S,3S)-3-Hydroxy-2-methylbutanoyl-CoA <=> 2-Methylacetoacetyl-CoA. (2S,3S)-3-Hydroxy-2-methylbutanoyl-CoA + NAD+ <=> 2-Methylacetoacetyl-CoA + NADH + H+ (R04203, EC 1.1.1.178, 1.1.1.35). Catalysed by 3-hydroxyacyl-CoA dehydrogenase: 3HCD; 3-hydroxyacyl-CoA dehydrogenase / 3-hydroxy-2-methylbutyryl-CoA dehydrogenase: 126776519, scu (126780464).
(2S,3S)-3-Hydroxy-2-methylbutanoyl-CoA <=> 2-Methylbut-2-enoyl-CoA. (2S,3S)-3-Hydroxy-2-methylbutanoyl-CoA <=> 2-Methylbut-2-enoyl-CoA + H2O (R04204, EC 4.2.1.17). Catalysed by enoyl-CoA hydratase: Echs1; enoyl-CoA hydratase / long-chain 3-hydroxyacyl-CoA dehydrogenase: Mtpalpha.
2-Methylbut-2-enoyl-CoA <=> (S)-2-Methylbutanoyl-CoA. (S)-2-Methylbutanoyl-CoA + Acceptor <=> 2-Methylbut-2-enoyl-CoA + Reduced acceptor (R03172, EC 1.3.8.1, 1.3.8.5, 1.3.8.7). Catalysed by butyryl-CoA dehydrogenase: Arc42; acyl-CoA dehydrogenase: Mcad; short-chain 2-methylacyl-CoA dehydrogenase: Acade.
2-Aminoethylphosphonate <=> CMP-2-aminoethylphosphonate. CTP + 2-Aminoethylphosphonate <=> Diphosphate + CMP-2-aminoethylphosphonate (R04247, EC 2.7.7.14). Catalysed by ethanolamine-phosphate cytidylyltransferase: Pect.
CMP-2-aminoethylphosphonate <=> Diacylglyceryl-2-aminoethylphosphonate. CMP-2-aminoethylphosphonate + 1,2-Diacyl-sn-glycerol <=> CMP + Diacylglyceryl-2-aminoethylphosphonate (R04920, EC 2.7.8.1). Catalysed by ethanolaminephosphotransferase: 126771088, 126777228, 126777231; choline/ethanolamine phosphotransferase: bbc.
O-1-Alk-1-enyl-2-acyl-sn-glycero-3-phosphoethanolamine <=> 1-Alkyl-2-acylglycerophosphoethanolamine. 1-Alkyl-2-acylglycerophosphoethanolamine + 2 Ferrocytochrome b5 + Oxygen + 2 H+ <=> O-1-Alk-1-enyl-2-acyl-sn-glycero-3-phosphoethanolamine + 2 Ferricytochrome b5 + 2 H2O (R04571, EC 1.14.19.77). Catalysed by plasmanylethanolamine desaturase: Kua (126780892).
O-1-Alk-1-enyl-2-acyl-sn-glycero-3-phosphoethanolamine <=> 1-Alkenyl-2-acylglycerol. O-1-Alk-1-enyl-2-acyl-sn-glycero-3-phosphoethanolamine + CMP <=> 1-Alkenyl-2-acylglycerol + CDP-ethanolamine (R07384, EC 2.7.8.1). Catalysed by ethanolaminephosphotransferase: 126771088, 126777228, 126777231; choline/ethanolamine phosphotransferase: bbc.
O-1-Alk-1-enyl-2-acyl-sn-glycero-3-phosphoethanolamine <=> 2-Acyl-1-(1-alkenyl)-sn-glycero-3-phosphate. O-1-Alk-1-enyl-2-acyl-sn-glycero-3-phosphoethanolamine + H2O <=> 2-Acyl-1-(1-alkenyl)-sn-glycero-3-phosphate + Ethanolamine (R07385, EC 3.1.4.4). Catalysed by phospholipase D1/2: Pld; phospholipase D3/4: 126772339.
Phosphatidylinositol-3,4,5-trisphosphate <=> 1-Phosphatidyl-D-myo-inositol 4,5-bisphosphate. Phosphatidylinositol-3,4,5-trisphosphate + H2O <=> 1-Phosphatidyl-D-myo-inositol 4,5-bisphosphate + Orthophosphate (R04513, EC 3.1.3.67). Catalysed by phosphatidylinositol-3,4,5-trisphosphate 3-phosphatase and dual-specificity protein phosphatase PTEN: Pten.
Phosphatidylinositol-3,4,5-trisphosphate <=> 1-Phosphatidyl-D-myo-inositol 4,5-bisphosphate. ATP + 1-Phosphatidyl-D-myo-inositol 4,5-bisphosphate <=> ADP + Phosphatidylinositol-3,4,5-trisphosphate (R04545, EC 2.7.1.153). Catalysed by phosphatidylinositol-4,5-bisphosphate 3-kinase catalytic subunit alpha/beta/delta: Pi3K92E (126769953).
N-Acetyl-D-galactosaminyl-(N-acetylneuraminyl)-D-galactosyl-D-glucosylceramide <=> GM3. N-Acetyl-D-galactosaminyl-(N-acetylneuraminyl)-D-galactosyl-D-glucosylceramide + H2O <=> GM3 + N-Acetyl-D-galactosamine (R04586, EC 3.2.1.52). Catalysed by hexosaminidase: Hexo1, Hexo2, 126775166.
5-Hydroxyindoleacetaldehyde <=> 5-Hydroxyindoleacetate. 5-Hydroxyindoleacetaldehyde + NAD+ + H2O <=> 5-Hydroxyindoleacetate + H+ + NADH (R04903, EC 1.2.1.3). Catalysed by aldehyde dehydrogenase (NAD+): 126771298, 126771299, 126771300, Aldh; aldehyde dehydrogenase family 7 member A1: Aldh7A1.
5-Hydroxykynurenamine <=> 5-Hydroxykynurenine. 5-Hydroxykynurenamine + CO2 <=> 5-Hydroxykynurenine (R04909, EC 4.1.1.28). Catalysed by aromatic-L-amino-acid/L-tryptophan decarboxylase: 126781070.
Se-Methyl-L-selenocysteine <=> Methaneselenol. Se-Methyl-L-selenocysteine + H2O <=> Pyruvate + Ammonia + Methaneselenol (R09366, EC 4.4.1.1, 4.4.1.13). Catalysed by kynurenine---oxoglutarate transaminase / cysteine-S-conjugate beta-lyase / glutamine---phenylpyruvate transaminase: Kyat; cystathionine gamma-lyase: Cth.
L-Selenocystathionine <=> Selenohomocysteine. L-Selenocystathionine + H2O <=> Selenohomocysteine + Ammonia + Pyruvate (R04941, EC 4.4.1.13). Catalysed by kynurenine---oxoglutarate transaminase / cysteine-S-conjugate beta-lyase / glutamine---phenylpyruvate transaminase: Kyat.
L-Selenomethionine <=> Methaneselenol. L-Selenomethionine + H2O <=> Methaneselenol + Ammonia + 2-Oxobutanoate (R04770, EC 4.4.1.1). Catalysed by cystathionine gamma-lyase: Cth.
L-Selenomethionine <=> Selenomethionyl-tRNA(Met). ATP + L-Selenomethionine + tRNA(Met) <=> AMP + Diphosphate + Selenomethionyl-tRNA(Met) (R04773, EC 6.1.1.10). Catalysed by methionyl-tRNA synthetase: MetRS-m (126778143), MetRS (126778973).
D-Urobilinogen <=> Bilirubin beta-diglucuronide. Bilirubin beta-diglucuronide + 2 H2O + 3 Reduced acceptor <=> D-Urobilinogen + 2 D-Glucuronate + 3 Acceptor (R04979, EC 3.2.1.31). Catalysed by beta-glucuronidase: 126773620.
GA2 <=> Lactosylceramide. GA2 + H2O <=> Lactosylceramide + N-Acetyl-D-galactosamine (R03492, EC 3.2.1.52). Catalysed by hexosaminidase: Hexo1, Hexo2, 126775166.
trans-3-Chloroacrylic acid <=> trans-3-Chloroallyl aldehyde. trans-3-Chloroallyl aldehyde + H2O <=> trans-3-Chloroacrylic acid + 2 H+ (R05237, EC 1.2.1.3). Catalysed by aldehyde dehydrogenase (NAD+): 126771298, 126771299, 126771300, Aldh.
trans-3-Chloroallyl aldehyde <=> trans-3-Chloro-2-propene-1-ol. trans-3-Chloro-2-propene-1-ol + NAD+ <=> trans-3-Chloroallyl aldehyde + NADH + H+ (R05233, EC 1.1.1.1). Catalysed by S-(hydroxymethyl)glutathione dehydrogenase / alcohol dehydrogenase: Fdh.
cis-3-Chloroacrylic acid <=> cis-3-Chloroallyl aldehyde. cis-3-Chloroallyl aldehyde + H2O <=> cis-3-Chloroacrylic acid + 2 H+ (R05238, EC 1.2.1.3). Catalysed by aldehyde dehydrogenase (NAD+): 126771298, 126771299, 126771300, Aldh.
cis-3-Chloroallyl aldehyde <=> cis-3-Chloro-2-propene-1-ol. cis-3-Chloro-2-propene-1-ol + NAD+ <=> cis-3-Chloroallyl aldehyde + NADH + H+ (R05234, EC 1.1.1.1). Catalysed by S-(hydroxymethyl)glutathione dehydrogenase / alcohol dehydrogenase: Fdh.
Chloroacetic acid <=> Chloroacetaldehyde. Chloroacetaldehyde + NAD+ + H2O <=> Chloroacetic acid + NADH + H+ (R05286, EC 1.2.1.3). Catalysed by aldehyde dehydrogenase (NAD+): 126771298, 126771299, 126771300, Aldh.
Reduced riboflavin <=> Riboflavin. Reduced riboflavin + NADP+ <=> Riboflavin + NADPH + H+ (R05707, EC 1.5.1.30). Catalysed by biliverdin reductase / flavin reductase: 126775902.
Forssman antigen <=> Globoside. H2O + Forssman antigen <=> N-Acetyl-D-galactosamine + Globoside (R05966, EC 3.2.1.49). Catalysed by alpha-N-acetylgalactosaminidase: 126776831.
L-Allothreonine <=> Glycine. L-Allothreonine <=> Glycine + Acetaldehyde (R06171, EC 4.1.2.48). Catalysed by threonine aldolase: 126770953.
D-Arabitol <=> D-Xylulose. D-Arabitol + NADP+ <=> D-Xylulose + NADPH + H+ (R07143, EC 1.1.1.287). Catalysed by D-arabinitol dehydrogenase (NADP+): 126778895, 126778897.
D-Arabitol <=> D-Ribulose. D-Arabitol + NADP+ <=> D-Ribulose + NADPH + H+ (R07144, EC 1.1.1.287). Catalysed by D-arabinitol dehydrogenase (NADP+): 126778895, 126778897.
1-(1-Alkenyl)-sn-glycero-3-phosphoethanolamine <=> O-1-Alk-1-enyl-2-acyl-sn-glycero-3-phosphoethanolamine. O-1-Alk-1-enyl-2-acyl-sn-glycero-3-phosphoethanolamine + H2O <=> 1-(1-Alkenyl)-sn-glycero-3-phosphoethanolamine + Carboxylate (R07379, EC 3.1.1.4). Catalysed by secretory phospholipase A2: GXIVsPLA2, 126772717; phospholipase B1, membrane-associated: 126769150; calcium-independent phospholipase A2: iPLA2-VIA.
9-cis-Retinal <=> 9-cis-Retinoic acid. 9-cis-Retinal + NAD+ + H2O <=> 9-cis-Retinoic acid + NADH + H+ (R08385, EC 1.2.1.36). Catalysed by retinal dehydrogenase: 126769274.
9-cis-Retinol <=> 9-cis-Retinal. 9-cis-Retinol + NADP+ <=> 9-cis-Retinal + NADPH + H+ (R08383, EC 1.1.1.-). Catalysed by dehydrogenase/reductase SDR family member 4: Dhrs4; retinol dehydrogenase 11: 126769219, 126773412; retinol dehydrogenase 12: 126775864, 126777376, 126777525.
N-Acetyl-D-galactosamine <=> N-Acetyl-alpha-D-galactosamine 1-phosphate. N-Acetyl-D-galactosamine + ATP <=> N-Acetyl-alpha-D-galactosamine 1-phosphate + ADP (R08967, EC 2.7.1.157). Catalysed by N-acetylgalactosamine kinase: Galk (126769111).
Prostaglandin F2alpha <=> Prostaglandin H2. Thioredoxin + Prostaglandin H2 <=> Thioredoxin disulfide + Prostaglandin F2alpha (R09506, EC 1.11.1.20). Catalysed by prostamide/prostaglandin F2alpha synthase: 126778576.
FADH2 <=> FAD. FAD + NADPH + H+ <=> FADH2 + NADP+ (R09520, EC 1.5.1.30). Catalysed by biliverdin reductase / flavin reductase: 126775902.
Phosphatidylinositol-3,4,5-trisphosphate <=> 1-Phosphatidyl-1D-myo-inositol 3,4-bisphosphate. Phosphatidylinositol-3,4,5-trisphosphate + H2O <=> 1-Phosphatidyl-1D-myo-inositol 3,4-bisphosphate + Orthophosphate (R09827, EC 3.1.3.36). Catalysed by inositol polyphosphate 5-phosphatase INPP5B/F: Ocrl; inositol polyphosphate 5-phosphatase INPP5E: INPP5E; synaptojanin: Synj.
Leukotriene C4 <=> Leukotriene D4. Leukotriene C4 + H2O <=> Leukotriene D4 + L-Glutamate (R09875, EC 3.4.19.14). Catalysed by gamma-glutamyltranspeptidase / glutathione hydrolase / leukotriene-C4 hydrolase: 126773637, 126773748.
2,3-Epoxymenaquinone <=> Menaquinol. 2,3-Epoxymenaquinone + Gla protein + H2O <=> Menaquinol + Gla protein precursor + CO2 + Oxygen (R09991, EC 4.1.1.90). Catalysed by vitamin K-dependent gamma-carboxylase: 126768418.
2,3-Epoxymenaquinone <=> Menaquinone. 2,3-Epoxymenaquinone + Dithiothreitol <=> Menaquinone + Oxidized dithiothreitol + H2O (R09992, EC 1.17.4.4). Catalysed by vitamin-K-epoxide reductase (warfarin-sensitive): Vkor.
Very-long-chain (3R)-3-hydroxyacyl-CoA <=> Very-long-chain 3-oxoacyl-CoA. Very-long-chain (3R)-3-hydroxyacyl-CoA + NADP+ <=> Very-long-chain 3-oxoacyl-CoA + NADPH + H+ (R10826, EC 1.1.1.330). Catalysed by 17beta-estradiol 17-dehydrogenase / very-long-chain 3-oxoacyl-CoA reductase: spidey.
Very-long-chain (3R)-3-hydroxyacyl-CoA <=> Very-long-chain trans-2,3-dehydroacyl-CoA. Very-long-chain (3R)-3-hydroxyacyl-CoA <=> Very-long-chain trans-2,3-dehydroacyl-CoA + H2O (R10827, EC 4.2.1.134). Catalysed by very-long-chain (3R)-3-hydroxyacyl-CoA dehydratase: Hacd2 (126773271), Hacd1 (126779980).
1-Phosphatidyl-1D-myo-inositol 3,5-bisphosphate <=> 1-Phosphatidyl-1D-myo-inositol 5-phosphate. 1-Phosphatidyl-1D-myo-inositol 3,5-bisphosphate + H2O <=> 1-Phosphatidyl-1D-myo-inositol 5-phosphate + Orthophosphate (R10928, EC 3.1.3.95). Catalysed by myotubularin-related protein 1/2: mtm (126779482); myotubularin-related protein 3/4: 126775517; myotubularin-related protein 6/7/8: Mtmr6 (126776783).
1-Phosphatidyl-1D-myo-inositol 5-phosphate <=> 1-Phosphatidyl-D-myo-inositol 4,5-bisphosphate. ATP + 1-Phosphatidyl-1D-myo-inositol 5-phosphate <=> ADP + 1-Phosphatidyl-D-myo-inositol 4,5-bisphosphate (R05803, EC 2.7.1.149). Catalysed by 1-phosphatidylinositol-5-phosphate 4-kinase: PIP4K (126773246).
(S)-2-Aminobutanoate <=> 2-Oxobutanoate. (S)-2-Aminobutanoate + 2-Oxoglutarate <=> 2-Oxobutanoate + L-Glutamate (R10991, EC 2.6.1.42). Catalysed by branched-chain amino acid aminotransferase: Bcat.
(S)-2-Aminobutanoate <=> 2-Oxobutanoate. L-Alanine + 2-Oxobutanoate <=> Pyruvate + (S)-2-Aminobutanoate (R10992, EC 2.6.1.44). Catalysed by alanine-glyoxylate transaminase / (R)-3-amino-2-methylpropionate-pyruvate transaminase: 126774359.
(S)-2-Aminobutanoate <=> gamma-L-Glutamyl-L-2-aminobutyrate. ATP + L-Glutamate + (S)-2-Aminobutanoate <=> ADP + Orthophosphate + gamma-L-Glutamyl-L-2-aminobutyrate (R10993, EC 6.3.2.2). Catalysed by glutamate---cysteine ligase catalytic subunit: Gclc; glutamate---cysteine ligase regulatory subunit: Gclm.
gamma-L-Glutamyl-L-2-aminobutyrate <=> Ophthalmate. ATP + gamma-L-Glutamyl-L-2-aminobutyrate + Glycine <=> ADP + Orthophosphate + Ophthalmate (R10994, EC 6.3.2.3). Catalysed by glutathione synthase: 126777363.
1-Phosphatidyl-1D-myo-inositol 3,5-bisphosphate <=> 1-Phosphatidyl-1D-myo-inositol 3-phosphate. 1-Phosphatidyl-1D-myo-inositol 3,5-bisphosphate + H2O <=> 1-Phosphatidyl-1D-myo-inositol 3-phosphate + Orthophosphate (R12124, EC 3.1.3.-). Catalysed by phosphatidylinositol 3,5-bisphosphate 5-phosphatase: FIG4 (126771010).
Dolichol <=> Dolichyl phosphate. CTP + Dolichol <=> CDP + Dolichyl phosphate (R01018, EC 2.7.1.108). Catalysed by dolichol kinase: Dolk (126773245).
C22966 <=> C22967. C22966 + H2O <=> C22967 + Unsaturated fatty acid (R13395, EC 3.1.1.-). Catalysed by post-GPI attachment to proteins factor 3: PGAP3.
Acyl-[acyl-carrier protein] + Malonyl-[acyl-carrier protein] <=> 3-Oxoacyl-[acyl-carrier protein] + CO2 + Acyl-carrier protein (R02768, EC 2.3.1.179). Catalysed by 3-oxoacyl-[acyl-carrier-protein] synthase II: 126770146.

## Other genes on the map
126780303: cytochrome b-c1 complex subunit Rieske, mitochondrial-like [K00411; EC 7.1.1.8]
RFeSP (126781237): cytochrome b-c1 complex subunit Rieske, mitochondrial [K00411; EC 7.1.1.8]
Cyt-c1 (126774331): ubiquinol-cytochrome c reductase cytochrome c1 subunit [K00413]
126780643: ubiquinol-cytochrome c reductase core subunit 1 [K00414]
UQCR-C2 (126774554): ubiquinol-cytochrome c reductase core subunit 2 [K00415]
126775370: ubiquinol-cytochrome c reductase subunit 6 [K00416]
Uccr (126770766): ubiquinol-cytochrome c reductase subunit 7 [K00417]
126768231: cytochrome b-c1 complex subunit 8-like [K00418]
ox (126775500): ubiquinol-cytochrome c reductase subunit 9 [K00419]
Uqcr11 (126769311): ubiquinol-cytochrome c reductase subunit 10 [K00420]
126771019: acyl-CoA Delta-9 desaturase-like [K00507; EC 1.14.19.1]
126771020: acyl-CoA Delta(11) desaturase-like [K00507; EC 1.14.19.1]
126771022: acyl-CoA Delta-9 desaturase [K00507; EC 1.14.19.1]
Desat3 (126771023): acyl-CoA Delta-9 desaturase-like [K00507; EC 1.14.19.1]
BmorPDSN (126771025): acyl-CoA Delta-9 desaturase [K00507; EC 1.14.19.1]
DESAT4 (126771143): acyl-CoA Delta-9 desaturase-like [K00507; EC 1.14.19.1]
126772701: acyl-CoA Delta-9 desaturase-like [K00507; EC 1.14.19.1]
126773494: acyl-CoA Delta(11) desaturase-like [K00507; EC 1.14.19.1]
126773581: acyl-CoA Delta-9 desaturase-like [K00507; EC 1.14.19.1]
Hsepi (126770001): D-glucuronyl C5-epimerase B isoform X1 [K01793; EC 5.1.3.17]
ATPsynC (126772745): F-type H+-transporting ATPase subunit c [K02128]
ATPsynE (126779704): F-type H+-transporting ATPase subunit e [K02129]
ATPsynF (126770460): F-type H+-transporting ATPase subunit f [K02130]
ATPsynCF6 (126776054): F-type H+-transporting ATPase subunit 6 [K02131]
blw (126775060): F-type H+-transporting ATPase subunit alpha [K02132]
Atpsyn-beta (126768934): ATP synthase subunit beta, mitochondrial-like [K02133; EC 7.1.2.2]
126768935: ATP synthase subunit beta, mitochondrial [K02133; EC 7.1.2.2]
126779533: ATP synthase subunit beta, mitochondrial-like [K02133; EC 7.1.2.2]
ATPsyndelta (126771180): F-type H+-transporting ATPase subunit delta [K02134]
sun (126768757): F-type H+-transporting ATPase subunit epsilon [K02135]
126780586: ATP synthase subunit gamma, mitochondrial-like isoform X1 [K02136]
126770728: ATP synthase subunit O, mitochondrial-like [K02137]
126776072: ATP synthase subunit d, mitochondrial-like [K02138]
ATPsynG (126770833): F-type H+-transporting ATPase subunit g [K02140]
VhaSFD (126771531): V-type H+-transporting ATPase subunit H [K02144]
126769397: V-type proton ATPase catalytic subunit A [K02145; EC 7.1.2.2]
VhaAC39-1 (126780919): V-type H+-transporting ATPase subunit d [K02146]
Vha55 (126778167): V-type proton ATPase subunit B [K02147]
Vha44 (126777676): V-type H+-transporting ATPase subunit C [K02148]
Vha26 (126776264): V-type H+-transporting ATPase subunit E [K02150]
Vha14-1 (126769059): V-type H+-transporting ATPase subunit F [K02151]
Vha13 (126777285): V-type H+-transporting ATPase subunit G [K02152]
126779703: V-type H+-transporting ATPase subunit e [K02153]
126768892: V-type proton ATPase 116 kDa subunit a 1-like isoform X1 [K02154]
Vha100-1 (126769117): V-type proton ATPase 116 kDa subunit a 1 isoform X1 [K02154]
Vha100-2 (126769264): V-type proton ATPase 116 kDa subunit a 1 [K02154]
126780630: V-type proton ATPase 116 kDa subunit a 1-like [K02154]
VATPc (126768163): V-type H+-transporting ATPase 16kDa proteolipid subunit [K02155]
Cox11 (126774129): cytochrome c oxidase assembly protein subunit 11 [K02258]
COX5A (126770627): cytochrome c oxidase subunit 5a [K02264]
126773656: cytochrome c oxidase subunit 6a [K02266]
126774278: cytochrome c oxidase subunit 6b [K02267]
126771029: cytochrome c oxidase subunit 7a [K02270]
Oscillin (126776704): glucosamine-6-phosphate isomerase isoform X1 [K02564; EC 3.5.99.6]
sfl (126768623): bifunctional heparan sulfate N-deacetylase/N-sulfotransferase [K02577; EC 3.5.1.-, 2.8.2.8]
126773999: MFS transporter, PAT family, solute carrier family 33 (acetyl-CoA transportor), member 1 [K03372; EC 2.3.1.-]
VhaPPA1-1 (126768720): V-type H+-transporting ATPase 21kDa proteolipid subunit [K03661]
VhaAC45 (126779566): V-type H+-transporting ATPase S1 subunit [K03662]
ND-18 (126774883): NADH dehydrogenase (ubiquinone) Fe-S protein 4 [K03937]
ND-15 (126774915): NADH dehydrogenase (ubiquinone) Fe-S protein 5 [K03938]
ND-13A (126780492): NADH dehydrogenase (ubiquinone) Fe-S protein 6 [K03939]
ND-MWFE (126770706): NADH dehydrogenase (ubiquinone) 1 alpha subcomplex subunit 1 [K03945]
ND-B8 (126776922): NADH dehydrogenase (ubiquinone) 1 alpha subcomplex subunit 2 [K03946]
ND-MLRQ (126772657): NADH dehydrogenase (ubiquinone) 1 alpha subcomplex subunit 4 [K03948]
ND-13B (126772713): NADH dehydrogenase (ubiquinone) 1 alpha subcomplex subunit 5 [K03949]
126775306: NADH dehydrogenase [ubiquinone] 1 alpha subcomplex subunit 7-like [K03951]
ND-19 (126779224): NADH dehydrogenase [ubiquinone] 1 alpha subcomplex subunit 8 [K03952]
ND-39 (126781783): NADH dehydrogenase (ubiquinone) 1 alpha subcomplex subunit 9 [K03953]
ND-42 (126777337): NADH dehydrogenase (ubiquinone) 1 alpha subcomplex subunit 10 [K03954]
ND-ACP (126774068): NADH dehydrogenase (ubiquinone) 1 alpha/beta subcomplex 1, acyl-carrier protein [K03955]
ND-MNLL (126780459): NADH dehydrogenase (ubiquinone) 1 beta subcomplex subunit 1 [K03957]
126769304: NADH dehydrogenase (ubiquinone) 1 beta subcomplex subunit 2 [K03958]
ND-B12 (126777131): NADH dehydrogenase (ubiquinone) 1 beta subcomplex subunit 3 [K03959]
ND-B15 (126772284): NADH dehydrogenase (ubiquinone) 1 beta subcomplex subunit 4 [K03960]
ND-SGDH (126771972): NADH dehydrogenase (ubiquinone) 1 beta subcomplex subunit 5 [K03961]
ND-B17 (126768232): NADH dehydrogenase (ubiquinone) 1 beta subcomplex subunit 6 [K03962]
ND-B18 (126768578): NADH dehydrogenase (ubiquinone) 1 beta subcomplex subunit 7 [K03963]
ND-ASHI (126774227): NADH dehydrogenase (ubiquinone) 1 beta subcomplex subunit 8 [K03964]
ND-B22 (126777275): NADH dehydrogenase [ubiquinone] 1 beta subcomplex subunit 9 [K03965]
ND-PDSW (126770843): NADH dehydrogenase (ubiquinone) 1 beta subcomplex subunit 10 [K03966]
ND-B14.5B (126771184): NADH dehydrogenase (ubiquinone) 1 subunit C2 [K03968]
PIG-K (126775117): GPI-anchor transamidase subunit K [K05290]
PIG-S (126775398): GPI-anchor transamidase subunit S [K05291]
PIG-T (126770839): GPI-anchor transamidase subunit T [K05292]
PIG-U (126771939): GPI-anchor transamidase subunit U [K05293]
126771547: cytochrome c [K08738]
NP15.6 (126770369): NADH dehydrogenase (ubiquinone) 1 beta subcomplex subunit 11 [K11351]
126780651: probable NADH dehydrogenase [ubiquinone] 1 alpha subcomplex subunit 12 [K11352]
ND-B16.6 (126773306): NADH dehydrogenase (ubiquinone) 1 alpha subcomplex subunit 13 [K11353]
126779862: cytochrome P450 307a1-like [K14939]
Pfrx (126774051): 6-phosphofructo-2-kinase/fructose-2, 6-bisphosphatase isoform X1 [K19029; EC 2.7.1.105, 3.1.3.46]
Tdc2 (126769883): tyrosine decarboxylase [K22329; EC 4.1.1.25]

This pathway is Metabolic pathways - Nymphalis io (European peacock).
KEGG pathway niq01100

## Modules complete in this genome
Serine biosynthesis, glycerate-3P => serine (M00020)
GABA (gamma-Aminobutyrate) shunt (M00027)
C10-C20 isoprenoid biosynthesis, non-plant eukaryotes (M00367)
Methionine degradation (M00035)
Ubiquinone biosynthesis, eukaryotes, 4-hydroxybenzoate + polyprenyl-PP => ubiquinone (M00128)
Pyrimidine degradation, uracil => beta-alanine, thymine => 3-aminoisobutanoate (M00046)
De novo purine biosynthesis, PRPP + glutamine => IMP (M00048)
Adenine ribonucleotide biosynthesis, IMP => ADP,ATP (M00049)
Guanine ribonucleotide biosynthesis, IMP => GDP,GTP (M00050)
Pyrimidine ribonucleotide biosynthesis, UMP => UDP/UTP,CDP/CTP (M00052)
Inositol phosphate metabolism, PI=> PIP2 => Ins(1,4,5)P3 => Ins(1,3,4,5)P4 (M00130)
Inositol phosphate metabolism, Ins(1,3,4,5)P4 => Ins(1,3,4)P3 => myo-inositol (M00131)
Inositol phosphate metabolism, Ins(1,3,4)P3 => phytate (M00132)
Polyamine biosynthesis, arginine => ornithine => putrescine (M00134)
Deoxyribonucleotide biosynthesis, ADP/GDP/CDP/UDP => dATP/dGTP/dCTP/dUTP (M00053)
Leucine degradation, leucine => acetoacetate + acetyl-CoA (M00036)
beta-Oxidation, acyl-CoA synthesis (M00086)
C1-unit interconversion, eukaryotes (M00141)
Glycosaminoglycan biosynthesis, linkage tetrasaccharide (M00057)
Glycosaminoglycan biosynthesis, heparan sulfate backbone (M00059)
Cysteine biosynthesis, homocysteine + serine => cysteine (M00338)
Tyrosine degradation, tyrosine => homogentisate (M00044)
NADH dehydrogenase (ubiquinone) Fe-S protein/flavoprotein complex, mitochondria (M00143)
Citrate cycle, first carbon oxidation, oxaloacetate => 2-oxoglutarate (M00010)
Citrate cycle, second carbon oxidation, 2-oxoglutarate => oxaloacetate (M00011)
Glycolysis, core module involving three-carbon compounds (M00002)
Gluconeogenesis, oxaloacetate => fructose-6P (M00003)
Pentose phosphate pathway (Pentose phosphate cycle) (M00004)
PRPP biosynthesis, ribose-5P => PRPP (M00005)
Pentose phosphate pathway, oxidative phase, glucose-6P => ribulose-5P (M00006)
Glycolysis (Embden-Meyerhof pathway), glucose => pyruvate (M00001)
Glutathione biosynthesis, glutamate => glutathione (M00118)
Fatty acid elongation in endoplasmic reticulum (M00415)
Pentose phosphate pathway, non-oxidative phase, fructose-6P => ribose-5P (M00007)
Malonate semialdehyde pathway, propanoyl-CoA => acetyl-CoA (M00013)
Proline biosynthesis, glutamate => proline (M00015)
Coenzyme A biosynthesis, pantothenate => CoA (M00120)
C5 isoprenoid biosynthesis, mevalonate pathway (M00095)
Acylglycerol degradation (M00098)
Sphingosine biosynthesis (M00099)
Sphingosine degradation (M00100)
UDP-Glc biosynthesis, Glc => UDP-Glc (M00549)
Glycine cleavage system (M00621)
Galactose degradation, Leloir pathway, galactose => alpha-D-glucose-1P (M00632)
UDP-Gal biosynthesis, Gal => UDP-Gal (M00554)
N-glycosylation by oligosaccharyltransferase (M00072)
N-glycan precursor trimming (M00073)
V-type ATPase, eukaryotes (M00160)
Fatty acid biosynthesis, initiation (M00082)
Fatty acid biosynthesis, elongation (M00083)
Pyruvate oxidation, pyruvate => acetyl-CoA (M00307)
Fatty acid elongation in mitochondria (M00085)
beta-Oxidation (M00087)
Triacylglycerol biosynthesis (M00089)
Phosphatidylcholine (PC) biosynthesis, choline => PC (M00090)
Phosphatidylethanolamine (PE) biosynthesis, ethanolamine => PE (M00092)
Ceramide biosynthesis (M00094)
beta-Oxidation, peroxisome, VLCFA (M00861)
Heme biosynthesis, animals and fungi, glycine => heme (M00868)
Tetrahydrobiopterin biosynthesis, GTP => BH4 (M00842)
Arginine biosynthesis, ornithine => arginine (M00844)
Glycogen degradation, glycogen => glucose-6P (M00855)
Lipoic acid biosynthesis, eukaryotes, octanoyl-ACP => dihydrolipoyl-H (M00882)
Lipoic acid biosynthesis, animals and bacteria, octanoyl-ACP => dihydrolipoyl-H => dihydrolipoyl-E2 (M00883)
Molybdenum cofactor biosynthesis, GTP => molybdenum cofactor (M00880)
UDP-GlcNAc biosynthesis, eukaryotes, Fru-6P => UDP-GlcNAc (M00892)
Pyrimidine deoxyribonucleotide biosynthesis, UDP => dTTP (M00938)
Proline degradation, proline => glutamate (M00970)
Proline metabolism (M00972)
Guanine ribonucleotide degradation, GMP => Urate (M00959)
Adenine ribonucleotide degradation, AMP => Urate (M00958)
GDP-L-Fuc biosynthesis, GDP-Man => GDP-L-Fuc (M01016)
Molting hormone biosynthesis, insects, 2,22,25-trideoxyecdysone => ecdysone => 20-hydroxyecdysone (M01013)
GDP-Man biosynthesis, Man => GDP-Man (M01015)
Juvenile hormone biosynthesis, insects, farnesyl-PP => juvenile hormone III (M01047)
GDP-Man biosynthesis, Fru-6P => GDP-Man (M01000)

## Related pathways
Glycolysis / Gluconeogenesis; Citrate cycle (TCA cycle); Pentose phosphate pathway; Pentose and glucuronate interconversions; Fructose and mannose metabolism; Galactose metabolism; Ascorbate and aldarate metabolism; Fatty acid biosynthesis; Fatty acid elongation; Fatty acid degradation; Steroid biosynthesis; Ubiquinone and other terpenoid-quinone biosynthesis; Oxidative phosphorylation; Arginine biosynthesis; Purine metabolism; Caffeine metabolism; Pyrimidine metabolism; Alanine, aspartate and glutamate metabolism; Glycine, serine and threonine metabolism; Cysteine and methionine metabolism; Valine, leucine and isoleucine degradation; Valine, leucine and isoleucine biosynthesis; Lysine degradation; Arginine and proline metabolism; Histidine metabolism; Tyrosine metabolism; Phenylalanine metabolism; Tryptophan metabolism; Phenylalanine, tyrosine and tryptophan biosynthesis; beta-Alanine metabolism; Taurine and hypotaurine metabolism; Phosphonate and phosphinate metabolism; Selenocompound metabolism; D-Amino acid metabolism; Glutathione metabolism; Starch and sucrose metabolism; N-Glycan biosynthesis; Other glycan degradation; Mucin type O-glycan biosynthesis; Various types of N-glycan biosynthesis; Other types of O-glycan biosynthesis; Mannose type O-glycan biosynthesis; Amino sugar and nucleotide sugar metabolism; Glycosaminoglycan degradation; Glycosaminoglycan biosynthesis - chondroitin sulfate / dermatan sulfate; Glycosaminoglycan biosynthesis - heparan sulfate / heparin; Glycerolipid metabolism; Inositol phosphate metabolism; Glycosylphosphatidylinositol (GPI)-anchor biosynthesis; Glycerophospholipid metabolism; Ether lipid metabolism; Arachidonic acid metabolism; alpha-Linolenic acid metabolism; Sphingolipid metabolism; Glycosphingolipid biosynthesis - globo and isoglobo series; Glycosphingolipid biosynthesis - ganglio series; Pyruvate metabolism; Glyoxylate and dicarboxylate metabolism; Propanoate metabolism; Butanoate metabolism; One carbon pool by folate; Thiamine metabolism; Riboflavin metabolism; Vitamin B6 metabolism; Nicotinate and nicotinamide metabolism; Pantothenate and CoA biosynthesis; Biotin metabolism; Lipoic acid metabolism; Folate biosynthesis; Retinol metabolism; Porphyrin metabolism; Terpenoid backbone biosynthesis; Nitrogen metabolism; Sulfur metabolism; Metabolism of xenobiotics by cytochrome P450; Insect hormone biosynthesis; Drug metabolism - cytochrome P450; Drug metabolism - other enzymes; Biosynthesis of unsaturated fatty acids
